Leukotriene metabolism in Homo sapiens (part 1 of 2)
Subsystem of blankName (saracardoso/Metabolic_Models), a genome-scale metabolic model of Homo sapiens. It holds 169 reactions and 205 genes.

- H+ + leukotriene C4 → 5-L-gamma-glutamyl + LTD4 in the extracellular. MAR01084 (EC 2.3.2.2), encoded by GGT5 or GGT1 or GGTLC2 or GGT7 or GGT2P or GGTLC1 or GGT6. PMID 6122208. MetaNetX MNXR113275. Closed in the default model.
- H2O + LTD4 → glycine + leukotriene E4 in the extracellular. MAR01085 (EC 3.4.13.19), encoded by DPEP1 or DPEP3 or DPEP2. PMID 3563417, 6293969. KEGG R05055; MetaNetX MNXR109294. Closed in the default model.
- CoA + H+ + N-acetyl-LTE4 ⇌ acetyl-CoA + leukotriene E4 in the cytosol. MAR01088 (EC 2.3.1.-), encoded by ZDHHC6 or HHAT or LPCAT2 or NAT14 or SH3GLB1 or ZDHHC8 or PNPLA3 or NAA10 or PORCN or ZDHHC15 or PLA2G15 or ZDHHC2 or YKT6 or NAT9 or NAA40 or LPCAT3 or NAA50 or NAA60 or LPGAT1 or MBOAT7 or PLAAT2 or NAT10 or ZDHHC4 or ESCO1 or MBOAT2 or NAT8 or LIPT1 or LPCAT1 or ZDHHC7 or ZDHHC5 or ZDHHC1 or ZDHHC12 or ZDHHC3 or ZDHHC19 or NAT16 or ZDHHC16 or ESCO2 or MBOAT1 or LCLAT1 or NAA20 or ZDHHC24 or ZDHHC14 or ZDHHC21 or LPCAT4 or ZDHHC13 or ZDHHC22 or MBOAT4 or ZDHHC20 or DGAT2L6 or ZDHHC23 or SATL1 or ZDHHC17 or ZDHHC9 or ZDHHC11 or GLYATL3 or ZDHHC18 or ZDHHC11B or NAA80. PMID 9870464, 9755286, 10833489, 9526099. MetaNetX MNXR103657.
- H+ + leukotriene E4 → 11-trans-LTE4 in the cytosol. MAR01087, no gene assigned.
- CoA + H+ + N-acetyl-LTE4 ⇌ acetyl-CoA + leukotriene E4 in the nucleus. MAR01091 (EC 2.3.1.-), encoded by ZDHHC6 or HHAT or LPCAT2 or NAT14 or SH3GLB1 or ZDHHC8 or PNPLA3 or NAA10 or PORCN or ZDHHC15 or PLA2G15 or ZDHHC2 or YKT6 or NAT9 or NAA40 or LPCAT3 or NAA50 or NAA60 or LPGAT1 or MBOAT7 or PLAAT2 or NAT10 or ZDHHC4 or ESCO1 or MBOAT2 or NAT8 or LIPT1 or LPCAT1 or ZDHHC7 or ZDHHC5 or ZDHHC1 or ZDHHC12 or ZDHHC3 or ZDHHC19 or NAT16 or ZDHHC16 or ESCO2 or MBOAT1 or LCLAT1 or NAA20 or ZDHHC24 or ZDHHC14 or ZDHHC21 or LPCAT4 or ZDHHC13 or ZDHHC22 or MBOAT4 or ZDHHC20 or DGAT2L6 or ZDHHC23 or SATL1 or ZDHHC17 or ZDHHC9 or ZDHHC11 or GLYATL3 or ZDHHC18 or ZDHHC11B or NAA80. PMID 9870464, 9755286, 10833489, 9526099. MetaNetX MNXR103657.
- 5,6-epoxytetraene + H2O + NADP+ → H+ + leukotriene A4 + NADPH + O2 in the cytosol. MAR01093 (EC 1.13.11.31, 1.13.11.34), encoded by ALOX5 or ALOX12. PMID 10224163, 9870464, 11323741. MetaNetX MNXR103781. Closed in the default model.
- H2O + leukotriene A4 → leukotriene B4 in the cytosol. MAR01080 (EC 3.3.2.6, 3.4.11.6), encoded by LTA4H or RNPEP. PMID 6490615, 2995393. Rhea 22325, 22324; KEGG R03057; MetaNetX MNXR107919.
- leukotriene B4 + NAD+ → 12-keto-LTB4 + H+ + NADH in the cytosol. MAR01100 (EC 1.1.1.184), encoded by DHRS4 or CBR1 or CBR3. PMID 9862787, 11368003, 9799565. KEGG R03863; MetaNetX MNXR103764, MNXR108484.
- 12-keto-LTB4 + H+ + NADPH + O2 → 12-oxo-20-hydroxy-LTB4 + H2O + NADP+ in the cytosol. MAR01107 (EC 1.14.13.30), encoded by CYP4F11 or CYP4F22 or CYP4F2 or CYP4F8 or CYP4F3. PMID 9799565, 9862787, 11368003. MetaNetX MNXR103772.
- 12-oxo-20-hydroxy-LTB4 + H+ + NADPH + O2 → 12-oxo-20-dihydroxy-LTB4 + H2O + NADP+ in the cytosol. MAR01109 (EC 1.14.13.30), encoded by CYP4F11 or CYP4F22 or CYP4F2 or CYP4F8 or CYP4F3. PMID 9799565, 9862787, 11368003. MetaNetX MNXR103773.
- 12-oxo-20-dihydroxy-LTB4 + H+ + NADPH + O2 → 12-oxo-20-trihydroxy-LTB4 + H2O + NADP+ in the cytosol. MAR01111 (EC 1.14.13.30), encoded by CYP4F11 or CYP4F22 or CYP4F2 or CYP4F8 or CYP4F3. PMID 9799565, 9862787, 11368003. MetaNetX MNXR103774.
- 12-oxo-20-carboxy-LTB4 + H+ + H2O ⇌ 12-oxo-20-trihydroxy-LTB4 in the cytosol. MAR01114, no gene assigned. PMID 9799565, 9862787, 11368003. MetaNetX MNXR103776.
- 12,20-dioxo-LTB4 + H2O ⇌ 12-oxo-20-dihydroxy-LTB4 in the cytosol. MAR01113, no gene assigned. PMID 9799565, 9862787, 11368003. MetaNetX MNXR103775.
- 12-keto-LTB4 + GSH ⇌ 12-oxo-c-LTB3 in the cytosol. MAR01119 (EC 2.5.1.18), encoded by MGST1 or GSTO2 or GSTP1 or MGST2 or GSTT2 or GSTZ1 or GSTT2B or GSTM1 or GSTM5 or GSTM3 or MGST3 or PTGES or GSTO1 or HPGDS or GSTM4 or GSTA4 or GSTA3 or GSTA5 or GSTK1 or GSTM2 or GSTA1 or GSTA2. PMID 8244977. MetaNetX MNXR103551.
- 10,11-dihydro-12R-hydroxy-LTC4 + NADP+ ⇌ 12-oxo-c-LTB3 + H+ + NADPH in the cytosol. MAR01123 (EC 1.1.1.184), encoded by DHRS4 or CBR1 or CBR3. PMID 8244977. MetaNetX MNXR103552.
- 12-keto-LTB4 + H+ + NADH → 10,11-dihydro-12-oxo-LTB4 + NAD+ in the cytosol. MAR01228 (EC 1.3.1.-), encoded by PTGR1 or HSD17B12 or TECRL. PMID 9862787, 8244977. MetaNetX MNXR103897. Closed in the default model.
- 10,11-dihydro-12-oxo-LTB4 + H+ + NADPH → 10,11-dihydro-LTB4 + NADP+ in the cytosol. MAR01231 (EC 1.1.1.184), encoded by DHRS4 or CBR1 or CBR3. PMID 9862787, 8244977. MetaNetX MNXR103900. Closed in the default model.
- 10,11-dihydro-LTB4 + H+ + NADPH + O2 → 20-OH-10,11-dihydro-LTB4 + H2O + NADP+ in the cytosol. MAR01234 (EC 1.14.13.30), encoded by CYP4F11 or CYP4F22 or CYP4F2 or CYP4F8 or CYP4F3. PMID 9862787, 8244977. MetaNetX MNXR103902. Closed in the default model.
- 20-OH-10,11-dihydro-LTB4 + H+ + NADPH + O2 → 10,11-dihydro-20-dihydroxy-LTB4 + H2O + NADP+ in the cytosol. MAR01236 (EC 1.14.13.30), encoded by CYP4F11 or CYP4F22 or CYP4F2 or CYP4F8 or CYP4F3. PMID 9862787, 8244977. MetaNetX MNXR103904.
- 10,11-dihydro-20-dihydroxy-LTB4 + H+ + NADPH + O2 → 10,11-dihydro-20-trihydroxy-LTB4 + H2O + NADP+ in the cytosol. MAR01238 (EC 1.14.13.30), encoded by CYP4F11 or CYP4F22 or CYP4F2 or CYP4F8 or CYP4F3. PMID 9862787, 8244977. MetaNetX MNXR103903.
- 10,11-dihydro-20-trihydroxy-LTB4 ⇌ 20-COOH-10,11-dihydro-LTB4 + H+ + H2O in the cytosol. MAR01241, no gene assigned. MetaNetX MNXR103905.
- 20-COOH-10,11-dihydro-LTB4 + NADP+ → 20-COOH-LTB4 + H+ + NADPH in the cytosol. MAR01244 (EC 1.1.1.184), encoded by DHRS4 or CBR1 or CBR3. PMID 9862787, 8847485. MetaNetX MNXR103987. Closed in the default model.
- 20-COOH-LTB4 + 2 H+ + NADH ⇌ 20-oxo-LTB4 + H2O + NAD+ in the cytosol. MAR01132 (EC 1.2.1.3), encoded by ALDH3A2 or ALDH2 or ALDH1B1 or ALDH9A1 or ALDH7A1. PMID 9799565, 9862787, 11368003. MetaNetX MNXR103766.
- 20-OH-LTB4 + NAD+ ⇌ 20-oxo-LTB4 + H+ + NADH in the cytosol. MAR01129 (EC 1.1.1.1), encoded by ADHFE1 or ADH6 or ADH1A or ADH7 or ADH1B or ADH5 or ADH4 or ADH1C. PMID 9862787, 11368003, 9799565. MetaNetX MNXR103765.
- 20-COOH-LTB4 + ATP + CoA → 20-CoA-20-oxo-LTB4 + AMP + PPi in the cytosol. MAR01248 (EC 6.2.1.3), encoded by ACSL4 or ACSBG1 or ACSL3 or ACSBG2 or SLC27A2 or ACSL1 or ACSL6 or ACSL5 or MEIKIN. PMID 9784915. MetaNetX MNXR103965. Closed in the default model.
- H+ + leukotriene B4 + NADPH + O2 → 20-OH-LTB4 + H2O + NADP+ in the cytosol. MAR01126 (EC 1.14.13.30), encoded by CYP4F11 or CYP4F22 or CYP4F2 or CYP4F8 or CYP4F3. KEGG R03866; MetaNetX MNXR108486.
- 20-OH-LTB4 + H+ + NADPH + O2 → 20-dihydroxy-LTB4 + H2O + NADP+ in the cytosol. MAR01137 (EC 1.14.13.30), encoded by CYP4F11 or CYP4F22 or CYP4F2 or CYP4F8 or CYP4F3. PMID 9799565, 9862787, 11368003. KEGG R03866; MetaNetX MNXR103768.
- 20-dihydroxy-LTB4 + H+ + NADPH + O2 → 20-trihydroxy-LTB4 + H2O + NADP+ in the cytosol. MAR01139 (EC 1.14.13.30), encoded by CYP4F11 or CYP4F22 or CYP4F2 or CYP4F8 or CYP4F3. PMID 9799565, 9862787, 11368003. MetaNetX MNXR103769.
- GSH + leukotriene A4 → leukotriene C4 in the cytosol. MAR01081 (EC 4.4.1.20), encoded by LTC4S. PMID 8052639, 7937884. Rhea 17619, 17617; KEGG R03059; MetaNetX MNXR101248.
- H2O + leukotriene C4 → glutamate + LTD4 in the cytosol. MAR04796 (EC 2.3.2.2), encoded by GGT5 or GGT1 or GGTLC2 or GGT7 or GGT2P or GGT6 or GGTLC3. PMID 1968061. KEGG R09875; MetaNetX MNXR100134, MNXR108487. Closed in the default model.
- H2O + leukotriene A4 → 12-epi-LTB4 in the cytosol. MAR01092, no gene assigned.
- H+ + leukotriene A4 + NADPH + O2 → 5,6-epoxytetraene + H2O + NADP+ in the nucleus. MAR01096 (EC 1.13.11.31, 1.13.11.34), encoded by ALOX5 or ALOX12. PMID 10224163, 9870464, 11323741. MetaNetX MNXR103781.
- 13,14-dihydro-15-oxo-lipoxin A4 + NADP+ ⇌ 15-oxo-lipoxin A4 + H+ + NADPH in the cytosol. MAR01098 (EC 1.1.1.-), encoded by HSD17B14 or HSD3B7 or DHRS2 or HTATIP2 or RDH10 or MDH1B or RDH12 or CBR4 or CTBP1 or RDH13 or BDH2 or HSD11B1L or SDR9C7 or SDR16C5 or HSD11B2 or SDR42E2 or SDR42E1 or WWOX or AKR1C1 or ADH5 or AKR1B10 or HSD17B11 or AKR1C4 or HSD17B8 or AKR1B15 or RDH14. PMID 10837478. MetaNetX MNXR103587.
- 15-oxo-lipoxin A4 + H+ + NADH ⇌ lipoxin A4 + NAD+ in the cytosol. MAR01097 (EC 1.1.1.141), encoded by HPGD.
- 13,14-dihydro-15-oxo-lipoxin A4 + H+ + NADPH ⇌ 13,14-dihydro-lipoxin A4 + NADP+ in the cytosol. MAR01099 (EC 1.1.1.141), encoded by HPGD.
- leukotriene B4 + NAD+ → 12-keto-LTB4 + H+ + NADH in the mitochondria. MAR01101 (EC 1.1.1.184), encoded by DHRS4 or CBR1 or CBR3. PMID 9862787, 11368003, 9799565. KEGG R03863; MetaNetX MNXR103764, MNXR108484. Closed in the default model.
- 12-keto-LTB4 + GSH ⇌ 12-oxo-c-LTB3 in the mitochondria. MAR01120 (EC 2.5.1.18), encoded by MGST1 or GSTO2 or GSTP1 or MGST2 or GSTT2 or GSTZ1 or GSTT2B or GSTM1 or GSTM5 or GSTM3 or MGST3 or PTGES or GSTO1 or HPGDS or GSTM4 or GSTA4 or GSTA3 or GSTA5 or GSTK1 or GSTM2 or GSTA1 or GSTA2. PMID 8244977. MetaNetX MNXR103551.
- 10,11-dihydro-12R-hydroxy-LTC4 + NADP+ ⇌ 12-oxo-c-LTB3 + H+ + NADPH in the mitochondria. MAR01124 (EC 1.1.1.184), encoded by DHRS4 or CBR1 or CBR3. PMID 8244977. MetaNetX MNXR103552.
- 12-keto-LTB4 + H+ + NADH → 10,11-dihydro-12-oxo-LTB4 + NAD+ in the mitochondria. MAR01229 (EC 1.3.1.-), encoded by PTGR1 or HSD17B12 or TECRL. PMID 9862787, 8244977. MetaNetX MNXR103898. Closed in the default model.
- 10,11-dihydro-12-oxo-LTB4 + H+ + NADPH → 10,11-dihydro-LTB4 + NADP+ in the mitochondria. MAR01232 (EC 1.1.1.184), encoded by DHRS4 or CBR1 or CBR3. PMID 9862787, 8244977. MetaNetX MNXR103901. Closed in the default model.
- leukotriene B4 + NADP+ → 12-keto-LTB4 + H+ + NADPH in the mitochondria. MAR01102 (EC 1.1.1.184), encoded by DHRS4 or CBR1 or CBR3. PMID 7929234, 1326548. KEGG R03864; MetaNetX MNXR103916, MNXR108485.
- leukotriene B4 + NAD+ → 12-keto-LTB4 + H+ + NADH in the endoplasmic reticulum. MAR01103 (EC 1.1.1.184), encoded by DHRS4 or CBR1 or CBR3. PMID 9862787, 11368003, 9799565. KEGG R03863; MetaNetX MNXR103764, MNXR108484.
- 12-keto-LTB4 + H+ + NADPH + O2 → 12-oxo-20-hydroxy-LTB4 + H2O + NADP+ in the endoplasmic reticulum. MAR01108 (EC 1.14.13.30), encoded by CYP4F11 or CYP4F22 or CYP4F2 or CYP4F8 or CYP4F3. PMID 9799565, 9862787, 11368003. MetaNetX MNXR103772.
- 12-oxo-20-hydroxy-LTB4 + H+ + NADPH + O2 → 12-oxo-20-dihydroxy-LTB4 + H2O + NADP+ in the endoplasmic reticulum. MAR01110 (EC 1.14.13.30), encoded by CYP4F11 or CYP4F22 or CYP4F2 or CYP4F8 or CYP4F3. PMID 9799565, 9862787, 11368003. MetaNetX MNXR103773.
- 12-oxo-20-dihydroxy-LTB4 + H+ + NADPH + O2 → 12-oxo-20-trihydroxy-LTB4 + H2O + NADP+ in the endoplasmic reticulum. MAR01112 (EC 1.14.13.30), encoded by CYP4F11 or CYP4F22 or CYP4F2 or CYP4F8 or CYP4F3. PMID 9799565, 9862787, 11368003. MetaNetX MNXR103774.
- 12-oxo-20-carboxy-LTB4 + H+ + H2O ⇌ 12-oxo-20-trihydroxy-LTB4 in the endoplasmic reticulum. MAR01115, no gene assigned. PMID 9799565, 9862787, 11368003.
- 12-keto-LTB4 + GSH ⇌ 12-oxo-c-LTB3 in the endoplasmic reticulum. MAR01121 (EC 2.5.1.18), encoded by MGST1 or GSTO2 or GSTP1 or MGST2 or GSTT2 or GSTZ1 or GSTT2B or GSTM1 or GSTM5 or GSTM3 or MGST3 or PTGES or GSTO1 or HPGDS or GSTM4 or GSTA4 or GSTA3 or GSTA5 or GSTK1 or GSTM2 or GSTA1 or GSTA2. PMID 8244977. MetaNetX MNXR103551.
- leukotriene B4 + NADP+ → 12-keto-LTB4 + H+ + NADPH in the peroxisome. MAR01105 (EC 1.1.1.184), encoded by DHRS4 or CBR1 or CBR3. PMID 7929234, 1326548. KEGG R03864; MetaNetX MNXR103916, MNXR108485.
- 12-keto-LTB4 + GSH ⇌ 12-oxo-c-LTB3 in the peroxisome. MAR01122 (EC 2.5.1.18), encoded by MGST1 or GSTO2 or GSTP1 or MGST2 or GSTT2 or GSTZ1 or GSTT2B or GSTM1 or GSTM5 or GSTM3 or MGST3 or PTGES or GSTO1 or HPGDS or GSTM4 or GSTA4 or GSTA3 or GSTA5 or GSTK1 or GSTM2 or GSTA1 or GSTA2. PMID 8244977. MetaNetX MNXR103551.
- 10,11-dihydro-12R-hydroxy-LTC4 + NADP+ ⇌ 12-oxo-c-LTB3 + H+ + NADPH in the peroxisome. MAR01125 (EC 1.1.1.184), encoded by DHRS4 or CBR1 or CBR3. PMID 8244977. MetaNetX MNXR103552.
- 12-keto-LTB4 + H+ + NADH → 10,11-dihydro-12-oxo-LTB4 + NAD+ in the peroxisome. MAR01230 (EC 1.3.1.-), encoded by PTGR1 or HSD17B12 or TECRL. PMID 9862787, 8244977. MetaNetX MNXR103898.
- 10,11-dihydro-12-oxo-LTB4 + H+ + NADPH → 10,11-dihydro-LTB4 + NADP+ in the peroxisome. MAR01233 (EC 1.1.1.184), encoded by DHRS4 or CBR1 or CBR3. PMID 9862787, 8244977. MetaNetX MNXR103901. Closed in the default model.
- 10,11-dihydro-12-epi-LTB4 + NADP+ ⇌ 10,11-dihydro-12-oxo-LTB4 + H+ + NADPH in the peroxisome. MAR01282 (EC 1.1.1.184), encoded by DHRS4 or CBR1 or CBR3.
- leukotriene B4 + NAD+ → 12-keto-LTB4 + H+ + NADH in the peroxisome. MAR01106 (EC 1.1.1.184), encoded by DHRS4 or CBR1 or CBR3. PMID 9862787, 11368003, 9799565. KEGG R03863; MetaNetX MNXR103764, MNXR108484. Closed in the default model.
- 12-oxo-10,11-dihydro-20-COOH-LTB4 + NADP+ ⇌ 12-oxo-20-carboxy-LTB4 + H+ + NADPH in the cytosol. MAR01116 (EC 1.1.1.184), encoded by DHRS4 or CBR1 or CBR3. PMID 8244977, 9862787. MetaNetX MNXR103986.
- 12-oxo-10,11-dihydro-20-COOH-LTB4 + NADP+ ⇌ 12-oxo-20-carboxy-LTB4 + H+ + NADPH in the endoplasmic reticulum. MAR01117 (EC 1.1.1.184), encoded by DHRS4 or CBR1 or CBR3. PMID 8244977, 9862787. MetaNetX MNXR103986.
- H+ + leukotriene B4 + NADPH + O2 → 20-OH-LTB4 + H2O + NADP+ in the mitochondria. MAR01127 (EC 1.14.13.30), encoded by CYP4F11 or CYP4F22 or CYP4F2 or CYP4F8 or CYP4F3. KEGG R03866; MetaNetX MNXR108486. Closed in the default model.
- 20-OH-LTB4 + NAD+ → 20-oxo-LTB4 + H+ + NADH in the mitochondria. MAR01130 (EC 1.1.1.1), encoded by ADHFE1 or ADH6 or ADH1A or ADH7 or ADH1B or ADH5 or ADH4 or ADH1C. PMID 9862787, 11368003, 9799565. MetaNetX MNXR103765. Closed in the default model.
- H+ + leukotriene B4 + NADPH + O2 → 20-OH-LTB4 + H2O + NADP+ in the endoplasmic reticulum. MAR01128 (EC 1.14.13.30), encoded by CYP4F11 or CYP4F22 or CYP4F2 or CYP4F8 or CYP4F3. KEGG R03866; MetaNetX MNXR108486. Closed in the default model.
- 20-OH-LTB4 + NAD+ → 20-oxo-LTB4 + H+ + NADH in the endoplasmic reticulum. MAR01131 (EC 1.1.1.1), encoded by ADHFE1 or ADH6 or ADH1A or ADH7 or ADH1B or ADH5 or ADH4 or ADH1C. PMID 9862787, 11368003, 9799565. MetaNetX MNXR103765. Closed in the default model.
- 20-OH-LTB4 + H+ + NADPH + O2 → 20-dihydroxy-LTB4 + H2O + NADP+ in the endoplasmic reticulum. MAR01138 (EC 1.14.13.30), encoded by CYP4F11 or CYP4F22 or CYP4F2 or CYP4F8 or CYP4F3. PMID 9799565, 9862787, 11368003. KEGG R03866; MetaNetX MNXR103768. Closed in the default model.
- 20-dihydroxy-LTB4 → 20-oxo-LTB4 + H2O in the endoplasmic reticulum. MAR01136, no gene assigned. PMID 9799565, 9862787, 11368003. MetaNetX MNXR103771. Closed in the default model.
- 20-dihydroxy-LTB4 + H+ + NADPH + O2 → 20-trihydroxy-LTB4 + H2O + NADP+ in the endoplasmic reticulum. MAR01140 (EC 1.14.13.30), encoded by CYP4F11 or CYP4F22 or CYP4F2 or CYP4F8 or CYP4F3. PMID 9799565, 9862787, 11368003. MetaNetX MNXR103769. Closed in the default model.
- 20-COOH-LTB4 + 2 H+ + NADH → 20-oxo-LTB4 + H2O + NAD+ in the endoplasmic reticulum. MAR01134 (EC 1.2.1.3), encoded by ALDH3A2 or ALDH2 or ALDH1B1 or ALDH9A1 or ALDH7A1. PMID 9799565, 9862787, 11368003. MetaNetX MNXR103766. Closed in the default model.
- 20-COOH-LTB4 + H+ + H2O → 20-trihydroxy-LTB4 in the endoplasmic reticulum. MAR01142, no gene assigned. PMID 9799565, 9862787, 11368003. MetaNetX MNXR103770. Closed in the default model.
- 5-oxo-6-trans-LTB4 + H+ + NADPH ⇌ 6-trans-LTB4 + NADP+ in the cytosol. MAR01146 (EC 1.1.1.184), encoded by DHRS4 or CBR1 or CBR3. PMID 9694844. MetaNetX MNXR103868.
- 5-oxo-6-trans-LTB4 + H+ + NADPH ⇌ 6-trans-LTB4 + NADP+ in the mitochondria. MAR01147 (EC 1.1.1.184), encoded by DHRS4 or CBR1 or CBR3. PMID 9694844. MetaNetX MNXR103869.
- 5-oxo-6-trans-LTB4 + H+ + NADPH ⇌ 6-trans-LTB4 + NADP+ in the peroxisome. MAR01148 (EC 1.1.1.184), encoded by DHRS4 or CBR1 or CBR3. PMID 9694844. MetaNetX MNXR103869.
- 5-oxo-6-trans-LTB4 + H+ + NADPH ⇌ 6,7-dihydro-5-oxo-LTB4 + NADP+ in the cytosol. MAR01149, encoded by CYP3A43 or CYP2D6 or CYP3A5 or CYP2C18 or CYP2E1 or CYP2J2 or CYP19A1 or CYP1B1 or CYP2C9 or CYP2C8 or CYP1A1 or CYP1A2 or CYP4B1 or CYP2U1 or CYP3A4 or CYP3A7 or CYP2S1 or CYP4F11 or CYP4Z1 or CYP4F12 or CYP4X1 or CYP4F8 or CYP2B6 or CYP2F1 or CYP2A13 or CYP2A7 or CYP2A6 or CYP3A7-CYP3A51P. MetaNetX MNXR103870.
- 6,7-dihydro-5-oxo-LTB4 + H+ + NADPH ⇌ 6,7-dihydro-LTB4 + NADP+ in the cytosol. MAR01153 (EC 1.14.14.1), encoded by CYP3A43 or CYP2D6 or CYP3A5 or CYP2C18 or CYP2E1 or CYP2J2 or CYP19A1 or CYP1B1 or CYP2C9 or CYP2C8 or CYP1A1 or CYP1A2 or CYP4B1 or CYP2U1 or CYP3A4 or CYP3A7 or CYP2C19 or CYP2S1 or CYP4F11 or CYP4Z1 or CYP4F12 or CYP4X1 or CYP4F8 or CYP2B6 or CYP2F1 or CYP2A13 or CYP2A7 or CYP2A6 or CYP3A7-CYP3A51P. PMID 9694844. MetaNetX MNXR103871.
- 5-oxo-12(R)-hydroxy-eicosa-(8E,10E,14Z)-trienoyl-CoA + AMP + PPi ⇌ 6,7-dihydro-5-oxo-LTB4 + ATP + CoA in the cytosol. MAR01157 (EC 6.2.1.3), encoded by ACSL4 or ACSBG1 or ACSL3 or ACSBG2 or SLC27A2 or ACSL1 or ACSL6 or ACSL5 or MEIKIN. PMID 9784915. MetaNetX MNXR103873.
- 5-oxo-6-trans-LTB4 + H+ + NADPH ⇌ 6,7-dihydro-5-oxo-LTB4 + NADP+ in the mitochondria. MAR01150, encoded by CYP3A43 or CYP2D6 or CYP3A5 or CYP2C18 or CYP2E1 or CYP2J2 or CYP19A1 or CYP1B1 or CYP2C9 or CYP2C8 or CYP1A1 or CYP1A2 or CYP4B1 or CYP2U1 or CYP3A4 or CYP3A7 or CYP2S1 or CYP4F11 or CYP4Z1 or CYP4F12 or CYP4X1 or CYP4F8 or CYP2B6 or CYP2F1 or CYP2A13 or CYP2A7 or CYP2A6 or CYP3A7-CYP3A51P. MetaNetX MNXR103870.
- 6,7-dihydro-5-oxo-LTB4 + H+ + NADPH ⇌ 6,7-dihydro-LTB4 + NADP+ in the mitochondria. MAR01154 (EC 1.14.14.1), encoded by CYP3A43 or CYP2D6 or CYP3A5 or CYP2C18 or CYP2E1 or CYP2J2 or CYP19A1 or CYP1B1 or CYP2C9 or CYP2C8 or CYP1A1 or CYP1A2 or CYP4B1 or CYP2U1 or CYP3A4 or CYP3A7 or CYP2C19 or CYP2S1 or CYP4F11 or CYP4Z1 or CYP4F12 or CYP4X1 or CYP4F8 or CYP2B6 or CYP2F1 or CYP2A13 or CYP2A7 or CYP2A6 or CYP3A7-CYP3A51P. PMID 9694844.
- 5-oxo-6-trans-LTB4 + H+ + NADPH ⇌ 6,7-dihydro-5-oxo-LTB4 + NADP+ in the endoplasmic reticulum. MAR01151, encoded by CYP3A43 or CYP2D6 or CYP3A5 or CYP2C18 or CYP2E1 or CYP2J2 or CYP19A1 or CYP1B1 or CYP2C9 or CYP2C8 or CYP1A1 or CYP1A2 or CYP4B1 or CYP2U1 or CYP3A4 or CYP3A7 or CYP2S1 or CYP4F11 or CYP4Z1 or CYP4F12 or CYP4X1 or CYP4F8 or CYP2B6 or CYP2F1 or CYP2A13 or CYP2A7 or CYP2A6 or CYP3A7-CYP3A51P. MetaNetX MNXR103870.
- 6,7-dihydro-5-oxo-LTB4 + H+ + NADPH ⇌ 6,7-dihydro-LTB4 + NADP+ in the endoplasmic reticulum. MAR01155 (EC 1.14.14.1), encoded by CYP3A43 or CYP2D6 or CYP3A5 or CYP2C18 or CYP2E1 or CYP2J2 or CYP19A1 or CYP1B1 or CYP2C9 or CYP2C8 or CYP1A1 or CYP1A2 or CYP4B1 or CYP2U1 or CYP3A4 or CYP3A7 or CYP2C19 or CYP2S1 or CYP4F11 or CYP4Z1 or CYP4F12 or CYP4X1 or CYP4F8 or CYP2B6 or CYP2F1 or CYP2A13 or CYP2A7 or CYP2A6 or CYP3A7-CYP3A51P. PMID 9694844. MetaNetX MNXR103871.
- 5-oxo-6-trans-LTB4 + H+ + NADPH ⇌ 6,7-dihydro-5-oxo-LTB4 + NADP+ in the peroxisome. MAR01152, encoded by CYP3A43 or CYP2D6 or CYP3A5 or CYP2C18 or CYP2E1 or CYP2J2 or CYP19A1 or CYP1B1 or CYP2C9 or CYP2C8 or CYP1A1 or CYP1A2 or CYP4B1 or CYP2U1 or CYP3A4 or CYP3A7 or CYP2S1 or CYP4F11 or CYP4Z1 or CYP4F12 or CYP4X1 or CYP4F8 or CYP2B6 or CYP2F1 or CYP2A13 or CYP2A7 or CYP2A6 or CYP3A7-CYP3A51P. MetaNetX MNXR103870.
- 6,7-dihydro-5-oxo-LTB4 + H+ + NADPH ⇌ 6,7-dihydro-LTB4 + NADP+ in the peroxisome. MAR01156 (EC 1.14.14.1), encoded by CYP3A43 or CYP2D6 or CYP3A5 or CYP2C18 or CYP2E1 or CYP2J2 or CYP19A1 or CYP1B1 or CYP2C9 or CYP2C8 or CYP1A1 or CYP1A2 or CYP4B1 or CYP2U1 or CYP3A4 or CYP3A7 or CYP2C19 or CYP2S1 or CYP4F11 or CYP4Z1 or CYP4F12 or CYP4X1 or CYP4F8 or CYP2B6 or CYP2F1 or CYP2A13 or CYP2A7 or CYP2A6 or CYP3A7-CYP3A51P. PMID 9694844.
- 5-oxo-12(R)-hydroxy-eicosa-(8E,10E,14Z)-trienoyl-CoA + AMP + PPi → 6,7-dihydro-5-oxo-LTB4 + ATP + CoA in the mitochondria. MAR01158 (EC 6.2.1.3), encoded by ACSL4 or ACSBG1 or ACSL3 or ACSBG2 or SLC27A2 or ACSL1 or ACSL6 or ACSL5 or MEIKIN. PMID 9784915. MetaNetX MNXR103874. Closed in the default model.
- 5-oxo-12(R)-hydroxy-eicosa-(8E,10E,14Z)-trienoyl-CoA + AMP + PPi → 6,7-dihydro-5-oxo-LTB4 + ATP + CoA in the endoplasmic reticulum. MAR01159 (EC 6.2.1.3), encoded by ACSL4 or ACSBG1 or ACSL3 or ACSBG2 or SLC27A2 or ACSL1 or ACSL6 or ACSL5 or MEIKIN. PMID 9784915. MetaNetX MNXR103874. Closed in the default model.
- 5-oxo-12(R)-hydroxy-eicosa-(8E,10E,14Z)-trienoyl-CoA + AMP + PPi → 6,7-dihydro-5-oxo-LTB4 + ATP + CoA in the peroxisome. MAR01160 (EC 6.2.1.3), encoded by ACSL4 or ACSBG1 or ACSL3 or ACSBG2 or SLC27A2 or ACSL1 or ACSL6 or ACSL5 or MEIKIN. PMID 9784915. MetaNetX MNXR103874. Closed in the default model.
- 5-oxo-12(R)-hydroxy-eicosa-(8E,10E,14Z)-trienoyl-CoA + O2 → 5-oxo-12(R)-hydroxy-eicosa-(2E,8E,10E,14Z)-tetraenoyl-CoA + H2O2 in the mitochondria. MAR01161 (EC 1.3.3.6), encoded by ACOX3 or ACOX1. PMID 7649996. MetaNetX MNXR103872.